Automatically generated from KEGG database (eljungqvist/eciGEL): Selenocompound metabolism
Organism: an organism or community that the file does not name
24 reactions and 8 genes.

reaction | equation | compartment | EC | gene rule | PMID
R03596: hydrogen selenide:NADP+ oxidoreductase | 3 H2O + 3 NADP+ + Hydrogen selenide => 3 NADPH + 5 H+ + Selenite | cytosol | 1.8.1.9 | IB49_07485 | -
R03596_REV: hydrogen selenide:NADP+ oxidoreductase (reversible) | 3 NADPH + 5 H+ + Selenite => 3 H2O + 3 NADP+ + Hydrogen selenide | cytosol | 1.8.1.9 | IB49_07485 | -
R04770: Selenomethionine methanethiol-lyase (deaminating) | H2O + L-Selenomethionine => Ammonia + 2-Oxobutanoate + Methaneselenol | cytosol | 4.4.1.1, 4.4.1.11 | IB49_04570 | -
R04770_REV: Selenomethionine methanethiol-lyase (deaminating) (reversible) | Ammonia + 2-Oxobutanoate + Methaneselenol => H2O + L-Selenomethionine | cytosol | 4.4.1.1, 4.4.1.11 | IB49_04570 | -
R09365_REV: 5-methyltetrahydropteroyltri-L-glutamate:L-selenohomocysteine Se-methyltransferase (reversible) | Tetrahydropteroyltri-L-glutamate + L-Selenomethionine => 5-Methyltetrahydropteroyltri-L-glutamate + Selenohomocysteine | cytosol | 2.1.1.13, 2.1.1.14 | IB49_13855 | -
R09365: 5-methyltetrahydropteroyltri-L-glutamate:L-selenohomocysteine Se-methyltransferase | 5-Methyltetrahydropteroyltri-L-glutamate + Selenohomocysteine => Tetrahydropteroyltri-L-glutamate + L-Selenomethionine | cytosol | 2.1.1.13, 2.1.1.14 | IB49_13855 | -
R09366_REV: Se-methyl-L-selenocysteine methaneselenol-lyase (deaminating; pyruvate-forming) (reversible) | Ammonia + Pyruvate + Methaneselenol => H2O + Se-Methyl-L-selenocysteine | cytosol | 4.4.1.1, 4.4.1.13 | IB49_04570 | -
R09366: Se-methyl-L-selenocysteine methaneselenol-lyase (deaminating; pyruvate-forming) | H2O + Se-Methyl-L-selenocysteine => Ammonia + Pyruvate + Methaneselenol | cytosol | 4.4.1.1, 4.4.1.13 | IB49_04570 | -
R09372_REV: methaneselenol:NADP+ oxidoreductase (reversible) | 2 H2O + 2 NADP+ + Methaneselenol => 2 NADPH + 2 H+ + Methylselenic acid | cytosol | 1.8.1.9 | IB49_07485 | -
R09372: methaneselenol:NADP+ oxidoreductase | 2 NADPH + 2 H+ + Methylselenic acid => 2 H2O + 2 NADP+ + Methaneselenol | cytosol | 1.8.1.9 | IB49_07485 | -
R04929_EXP_1: ATP:selenate adenylyltransferase | ATP + 2 H+ + Selenate => Diphosphate + Adenylylselenate | cytosol | 2.7.7.4 | IB49_12595 | -
R04929_REV_EXP_1: ATP:selenate adenylyltransferase (reversible) | Diphosphate + Adenylylselenate => ATP + 2 H+ + Selenate | cytosol | 2.7.7.4 | IB49_12595 | -
R04929_EXP_2: ATP:selenate adenylyltransferase | ATP + 2 H+ + Selenate => Diphosphate + Adenylylselenate | cytosol | 2.7.7.4 | IB49_12600 | -
R04929_REV_EXP_2: ATP:selenate adenylyltransferase (reversible) | Diphosphate + Adenylylselenate => ATP + 2 H+ + Selenate | cytosol | 2.7.7.4 | IB49_12600 | -
R04941_EXP_1: Selenocystathionine L-homocysteine-lyase (deaminating) | H2O + L-Selenocystathionine => Ammonia + Pyruvate + H+ + Selenohomocysteine | cytosol | 4.4.1.13 | IB49_06650 | -
R04941_EXP_2: Selenocystathionine L-homocysteine-lyase (deaminating) | H2O + L-Selenocystathionine => Ammonia + Pyruvate + H+ + Selenohomocysteine | cytosol | 4.4.1.13 | IB49_14660 | -
R04944_EXP_1: O-phosphorylhomoserine:selenocysteine Se-(3-amino-3-carboxypropyl)transferase; | L-Selenocysteine + O-Phosphorylhomoserine => Orthophosphate + L-Selenocystathionine | cytosol | 2.5.1.48 | IB49_04570 | -
R04944_REV_EXP_1: O-phosphorylhomoserine:selenocysteine Se-(3-amino-3-carboxypropyl)transferase; (reversible) | Orthophosphate + L-Selenocystathionine => L-Selenocysteine + O-Phosphorylhomoserine | cytosol | 2.5.1.48 | IB49_04570 | -
R04944_EXP_2: O-phosphorylhomoserine:selenocysteine Se-(3-amino-3-carboxypropyl)transferase; | L-Selenocysteine + O-Phosphorylhomoserine => Orthophosphate + L-Selenocystathionine | cytosol | 2.5.1.48 | IB49_14655 | -
R04944_REV_EXP_2: O-phosphorylhomoserine:selenocysteine Se-(3-amino-3-carboxypropyl)transferase; (reversible) | Orthophosphate + L-Selenocystathionine => L-Selenocysteine + O-Phosphorylhomoserine | cytosol | 2.5.1.48 | IB49_14655 | -
R04946_EXP_1: O4-succinyl-L-homoserine:L-selenocysteine Se-(3-amino-3-carboxypropyl)transferase; | O-Succinyl-L-homoserine + L-Selenocysteine => Succinate + H+ + L-Selenocystathionine | cytosol | 2.5.1.48 | IB49_04570 | -
R04946_REV_EXP_1: O4-succinyl-L-homoserine:L-selenocysteine Se-(3-amino-3-carboxypropyl)transferase; (reversible) | Succinate + H+ + L-Selenocystathionine => O-Succinyl-L-homoserine + L-Selenocysteine | cytosol | 2.5.1.48 | IB49_04570 | -
R04946_EXP_2: O4-succinyl-L-homoserine:L-selenocysteine Se-(3-amino-3-carboxypropyl)transferase; | O-Succinyl-L-homoserine + L-Selenocysteine => Succinate + H+ + L-Selenocystathionine | cytosol | 2.5.1.48 | IB49_14655 | -
R04946_REV_EXP_2: O4-succinyl-L-homoserine:L-selenocysteine Se-(3-amino-3-carboxypropyl)transferase; (reversible) | Succinate + H+ + L-Selenocystathionine => O-Succinyl-L-homoserine + L-Selenocysteine | cytosol | 2.5.1.48 | IB49_14655 | -